28135.5 (emmamglass/PATHGENN): Valine, leucine and isoleucine biosynthesis
Organism: Segatella oris
9 reactions and 4 genes.
The model file names no subsystems; reactions are grouped by the subsystem or pathway that their identifiers have in BiGG, VMH, KEGG or MetaCyc, so a group may be only a fragment of its pathway.
The model names genes by KEGG entries, such as poc:NCTC13071_00847. These are probably homologs, not this organism's own genes.

1. Acetolactate Synthase, EC 2.2.1.6
   Pyruvate + H+ + 2-Oxobutyrate ⇌ CO2 + 2-Aceto-2-hydroxybutanoate  (cytosol)
   Genes: poc:NCTC13071_00847 or poc:NCTC13071_00846

2. (S)-2-Aceto-2-hydroxybutanoate:NADP+ oxidoreductase (isomerizing), EC 1.1.1.86, 5.4.99.3
   2-Aceto-2-hydroxybutanoate ⇌ (R)-3-Hydroxy-3-methyl-2-oxopentanoate  (cytosol)
   Genes: poc:NCTC13071_00844

3. (R)-2,3-Dihydroxy-3-methylpentanoate:NADP+ oxidoreductase, EC 1.1.1.86
   2,3-Dihydroxy-3-methylvalerate + NADP ⇌ NADPH + H+ + (R)-3-Hydroxy-3-methyl-2-oxopentanoate  (cytosol)
   Genes: poc:NCTC13071_00844

4. (S)-2-acetolactate pyruvate-lyase (carboxylating), EC 2.2.1.6, 4.1.3.18
   2 Pyruvate + H+ → CO2 + (2S)-2-hydroxy-2-methyl-3-oxobutanoate  (cytosol)
   Genes: poc:NCTC13071_00847 or poc:NCTC13071_00846

5. (R)-2,3-Dihydroxy-3-methylbutanoate:NADP+ oxidoreductase (isomerizing), EC 1.1.1.86
   NADPH + H+ + (2S)-2-hydroxy-2-methyl-3-oxobutanoate ⇌ (2R)-2,3-dihydroxy-3-methylbutanoate + NADP  (cytosol)
   Genes: poc:NCTC13071_00844

6. (R)-2,3-Dihydroxy-3-methylbutanoate hydro-lyase, EC 4.2.1.9
   (2R)-2,3-dihydroxy-3-methylbutanoate → H2O + 3-Methyl-2-oxobutanoate  (cytosol)
   Genes: poc:NCTC13071_00848

7. (S)-2-Acetolactate methylmutase, EC 1.1.1.86, 5.4.99.3
   (2S)-2-hydroxy-2-methyl-3-oxobutanoate ⇌ 2-Oxo-3-hydroxyisovalerate  (cytosol)
   Genes: poc:NCTC13071_00844

8. (R)-2,3-Dihydroxy-3-methylbutanoate:NADP+ oxidoreductase, EC 1.1.1.86
   NADP + 2,3-Dihydroxy-isovalerate ⇌ NADPH + H+ + 2-Oxo-3-hydroxyisovalerate  (cytosol)
   Genes: poc:NCTC13071_00844

9. Dihydroxy-Acid Dehydratase, EC 4.2.1.9
   2,3-Dihydroxy-3-methylvalerate → H2O + 3MOP  (cytosol)
   Genes: poc:NCTC13071_00848

Genes: poc:NCTC13071_00847, poc:NCTC13071_00846, poc:NCTC13071_00844, poc:NCTC13071_00848